One subsystem of athaliana (AuReMe/aureme_docker), a genome-scale metabolic model of an organism or community that the file does not name: 20 reactions and 57 genes.

- Pyruvate_m + CoA_m + NAD+ => Acetyl-CoA + CO2_m + NADH in the mitochondrion. pyruvate dehydrogenase E1 component alpha subunit, mitochondrial, putative (EC 1.2.4.1, 1.8.1.4, 2.3.1.12), encoded by O24457_AT1G01090 or Q8H1Y0_AT1G24180 or Q9C6Z3_AT1G30120 or Q9C8P0_AT1G34430 or Q9M5K3_AT1G48030 or Q56W11_AT1G48030 or Q5M729_AT1G54220 or P52901_AT1G59900 or C0Z306_AT1G59900 or O64688_AT2G34590 or Q8RWN9_AT3G13930 or A8MS68_AT3G16950 or Q9M5K2_AT3G17240 or Q0WQF7_AT3G52200 or F4J5T2_AT3G52200 or F4JLP5_AT4G16155 or Q38799_AT5G50850 or Q56Z30_AT5G50850.
- L-Alanine_c + 2-Oxoglutarate_c <=> Pyruvate_c + L-Glutamate_c in the cytosol. alanine aminotransferase, putative (EC 2.6.1.2), encoded by Q9S7E9_AT1G70580.
- L-Aspartate_c + 2-Oxoglutarate_c <=> Oxaloacetate_c + L-Glutamate_c in the cytosol. aspartate aminotransferase, cytoplasmic isozyme 2 / transaminase A (ASP4) (EC 2.6.1.1), encoded by P46646_AT1G62800 or F4I0D4_AT1G62800 or Q0WSV8_AT1G62800 or P46643_AT2G30970 or Q56YR4_AT2G30970 or P46248_AT4G31990 or B9DG21_AT4G31990 or F4JTH0_AT4G31990 or B9DGA8_AT4G31990 or Q56WQ1_AT4G31990 or P46644_AT5G11520 or P46645_AT5G19550 or Q1EBW2_AT5G19550 or Q8L7N7_AT5G19550.
- L-Alanine_c + Glyoxylate <=> Pyruvate_c + Glycine_c in the cytosol. alanine--glyoxylate aminotransferase, putative / beta-alanine-pyruvate aminotransferase, putative / AGT, putative (EC 2.6.1.44), encoded by Q940M2_AT4G39660 or Q0WUN0_AT4G39660.
- L-Alanine + 2-Oxoglutarate_p <=> Pyruvate_p + L-Glutamate_p in the plastid. alanine aminotransferase, putative (EC 2.6.1.2), encoded by Q9S7E9_AT1G70580.
- L-Aspartate + 2-Oxoglutarate_p <=> Oxaloacetate_p + L-Glutamate_p in the plastid. aspartate aminotransferase, chloroplast (transaminase A/Asp3) (EC 2.6.1.1), encoded by P46646_AT1G62800 or F4I0D4_AT1G62800 or Q0WSV8_AT1G62800 or P46643_AT2G30970 or Q56YR4_AT2G30970 or P46248_AT4G31990 or B9DG21_AT4G31990 or F4JTH0_AT4G31990 or B9DGA8_AT4G31990 or Q56WQ1_AT4G31990 or P46644_AT5G11520 or P46645_AT5G19550 or Q1EBW2_AT5G19550 or Q8L7N7_AT5G19550.
- Pyruvate_p + CoA + NAD+ => Acetyl-CoA + CO2_p + NADH in the plastid. pyruvate dehydrogenase E1 component alpha subunit, chloroplast (EC 1.8.1.4, 2.3.1.12), encoded by Q9C8P0_AT1G34430 or Q9M5K3_AT1G48030 or Q56W11_AT1G48030 or Q5M729_AT1G54220 or Q8RWN9_AT3G13930 or A8MS68_AT3G16950 or Q9M5K2_AT3G17240 or Q0WQF7_AT3G52200 or F4J5T2_AT3G52200 or F4JLP5_AT4G16155.
- L-Aspartate_m + 2-Oxoglutarate_m <=> Oxaloacetate_m + L-Glutamate_m in the mitochondrion. aspartate aminotransferase, mitochondrial / transaminase A (ASP1) (EC 2.6.1.1), encoded by P46646_AT1G62800 or F4I0D4_AT1G62800 or Q0WSV8_AT1G62800 or P46643_AT2G30970 or Q56YR4_AT2G30970 or P46248_AT4G31990 or B9DG21_AT4G31990 or F4JTH0_AT4G31990 or B9DGA8_AT4G31990 or Q56WQ1_AT4G31990 or P46644_AT5G11520 or P46645_AT5G19550 or Q1EBW2_AT5G19550 or Q8L7N7_AT5G19550.
- ATP_c + L-Alanine_c + tRNA(Ala)_c <=> AMP_c + Pyrophosphate_c + L-Alanyl-tRNA_c in the cytosol. aminoacyl-tRNA synthetase family protein (EC 6.1.1.7), encoded by P36428_AT1G50200 or F4I4Z2_AT1G50200.
- N6-(1,2-Dicarboxyethyl)-AMP <=> Fumarate + AMP_c in the cytosol. adenylosuccinate lyase, putative / adenylosuccinase, putative (EC 4.3.2.2), encoded by Q8GUN7_AT1G36280 or F4I1L9_AT1G36280 or Q8RY94_AT4G18440 or O49514_AT4G18440.
- ATP_c + L-Citrulline_c + L-Aspartate_c <=> AMP_c + Pyrophosphate_c + N-(L-Arginino)succinate in the cytosol. arginosuccinate synthase family (EC 6.3.4.5), encoded by Q9SZX3_AT4G24830 or B3H778_AT4G24830.
- N-(L-Arginino)succinate <=> Fumarate + L-Arginine in the cytosol. argininosuccinate lyase (AtArgH) (EC 4.3.2.1), encoded by Q9LEU8_AT5G10920.
- L-Asparagine + H2O_c => L-Aspartate_c + NH3_c in the cytosol. asparaginase (EC 3.5.1.38), no gene assigned.
- L-Aspartate_c => beta-Alanine + CO2_c in the cytosol. glutamate decarboxylase 2 (GAD 2) (EC 4.1.1.11), no gene assigned.
- ATP_c + L-Aspartate_c + L-Glutamine_c + H2O_c => AMP_c + Pyrophosphate_c + L-Asparagine + L-Glutamate_c in the cytosol. asparagine synthetase 1 [glutamine-hydrolyzing] / glutamine-dependent asparagine synthetase 1 (ASN1) (EC 6.3.5.4), encoded by P49078_AT3G47340 or F4JBH5_AT3G47340 or F4JBH6_AT3G47340 or Q9LFU1_AT5G10240 or F4KGS3_AT5G10240 or Q9LV77_AT5G65010.
- ATP_c + L-Asparagine + tRNA(Asn)_c => AMP_c + Pyrophosphate_c + L-Asparaginyl-tRNA(Asn)_c in the cytosol. asparaginyl-tRNA synthetase, cytoplasmic, putative / asparagine-tRNA ligase, putative (EC 6.1.1.22), encoded by Q9SSK1_AT1G70980 or Q9SW95_AT3G07420 or Q564D6_AT4G17300 or O48593_AT4G17300 or A4FVR0_AT5G56680 or Q9SW96_AT5G56680.
- GTP_c + IMP + L-Aspartate_c <=> GDP + Orthophosphate_c + N6-(1,2-Dicarboxyethyl)-AMP in the cytosol. adenylosuccinate synthetase (ADSS) (EC 6.3.4.4), no gene assigned.
- Carbamoyl phosphate + L-Aspartate_c => Orthophosphate_c + N-Carbamoyl-L-aspartate in the cytosol. aspartate carabmoyltransferase, chloroplast / aspartate transcarbamylase / ATCase (PYRB) (EC 2.1.3.2), encoded by P49077_AT3G20330.
- ATP_c + L-Aspartate_c + tRNA(Asn)_c => AMP_c + Pyrophosphate_c + L-Aspartyl-tRNA(Asn)_c in the cytosol. aspartyl-tRNA synthetase, putative / aspartate--tRNA ligase, putative (EC 6.1.1.23), no gene assigned.
- tRNA(Asp) + L-Aspartate_c + ATP_c => L-Aspartyl-tRNA(Asp) + Pyrophosphate_c + AMP_c in the cytosol. aspartyl-tRNA synthetase, putative / aspartate--tRNA ligase, putative (EC 6.1.1.23), no gene assigned.

Subsystem: Alanine and aspartate metabolism